One subsystem of Veillonella dispar ATCC 17748 (cgj-tang/MAMBO_MCMC_run), a genome-scale metabolic model of Veillonella dispar ATCC 17748: 68 reactions and 53 genes.
The model file names no subsystems; reactions are grouped by the subsystem or pathway that their identifiers have in BiGG, VMH, KEGG or MetaCyc, so a group may be only a fragment of its pathway.

- N-acetyl-D-glucosamine [extracellular] + Phosphoenolpyruvate [cytosol] → N-acetyl-D-glucosamine 6-phosphate(2-) [cytosol] + pyruvate [cytosol]. N-Acetyl-D-glucosamine transport via PEP:Pyr PTS (EC 2.7.1.69), encoded by g.2193.peg.1465 and g.2193.peg.1341 and Unknown and Unknown.
- Adenosylcobalamin [extracellular] + ATP [cytosol] + Water [cytosol] → Adenosylcobalamin [cytosol] + ADP [cytosol] + proton [cytosol] + hydrogenphosphate [cytosol]. Adenosylcobalamin transport via ABC system, encoded by g.2193.peg.460 and Unknown and Unknown.
- AMP [extracellular] + proton [extracellular] ⇌ AMP [cytosol] + proton [cytosol]. AMP transport in/out via proton symport, no gene assigned.
- Arbutin [extracellular] + Phosphoenolpyruvate [cytosol] → Arbutin 6-phosphate [cytosol] + pyruvate [cytosol]. arbutin transport via PEP:Pyr PTS, encoded by g.2193.peg.1465 and Unknown and g.2193.peg.1341 and Unknown and Unknown.
- L-asparagine [extracellular] + proton [extracellular] ⇌ L-asparagine [cytosol] + proton [cytosol]. L-asparagine reversible transport via proton symport, encoded by g.2193.peg.697.
- L-aspartate(1-) [extracellular] + proton [extracellular] ⇌ L-aspartate(1-) [cytosol] + proton [cytosol]. L-aspartate reversible transport via proton symport, encoded by g.2193.peg.697 and Unknown.
- ATP [cytosol] + Cob(II)alamin [extracellular] + Water [cytosol] → ADP [cytosol] + Cob(II)alamin [cytosol] + proton [cytosol] + hydrogenphosphate [cytosol]. Cob(II)alamin transport via ABC system, encoded by g.2193.peg.460 and Unknown and Unknown.
- ATP [cytosol] + Cadmium [cytosol] + Water [cytosol] → ADP [cytosol] + Cadmium [extracellular] + proton [cytosol] + hydrogenphosphate [cytosol]. cadmium transport out via ABC system (EC 3.6.3.3, 3.6.3.46), encoded by g.2193.peg.1778 or g.2193.peg.1180.
- D-alanine [extracellular] + proton [extracellular] ⇌ D-alanine [cytosol] + proton [cytosol]. D-alanine transport via proton symport (EC 2.7.1.107), encoded by g.2193.peg.1322 or (g.2193.peg.1322 and Unknown).
- ATP [cytosol] + Fe2+ [extracellular] + Water [cytosol] → ADP [cytosol] + Fe2+ [cytosol] + proton [cytosol] + hydrogenphosphate [cytosol]. iron (II) transport via ABC system, encoded by g.2193.peg.1505.
- ATP [cytosol] + Fe3+ [extracellular] + Water [cytosol] → ADP [cytosol] + Fe3+ [cytosol] + proton [cytosol] + hydrogenphosphate [cytosol]. iron (III) transport via ABC system (EC 3.6.3.30), encoded by Unknown.
- ATP [cytosol] + 2 Citrate [extracellular] + Fe3+ [extracellular] + Water [cytosol] → ADP [cytosol] + 2 Citrate [cytosol] + Fe3+ [cytosol] + proton [cytosol] + hydrogenphosphate [cytosol]. iron (III) dicitrate transport via ABC system, encoded by g.2193.peg.816.
- Folate [extracellular] + proton [extracellular] ⇌ Folate [cytosol] + proton [cytosol]. Folate transport via proton simport, encoded by Unknown.
- D-Fructose [extracellular] + Phosphoenolpyruvate [cytosol] → D-Fructose 1-phosphate [cytosol] + pyruvate [cytosol]. D-fructose transport via PEP:Pyr PTS, encoded by g.2193.peg.1337 and g.2193.peg.1341 and g.2193.peg.1465 and g.2193.peg.1337 and g.2193.peg.1337.
- Fumarate [extracellular] + proton [extracellular] ⇌ Fumarate [cytosol] + proton [cytosol]. fumarate reversible transport via symport, encoded by g.2193.peg.697.
- galactitol [extracellular] + Phosphoenolpyruvate [cytosol] → Galactitol 1-phosphate [cytosol] + pyruvate [cytosol]. Galactitol transport via PEP:Pyr PTS, encoded by g.2193.peg.1341 and Unknown and g.2193.peg.1465 and Unknown and Unknown.
- D-Glucosamine [extracellular] + Phosphoenolpyruvate [cytosol] → D-Glucosamine 6-phosphate [cytosol] + pyruvate [cytosol]. D-glucosamine transport via PEP:Pyr PTS, encoded by g.2193.peg.1341 and g.2193.peg.1465.
- D-glucose [extracellular] + Phosphoenolpyruvate [cytosol] → D-Glucose 6-phosphate [cytosol] + pyruvate [cytosol]. D-glucose transport via PEP:Pyr PTS, encoded by Unknown and g.2193.peg.1465 and Unknown and g.2193.peg.1341 and Unknown.
- ATP [cytosol] + L-glutamine [extracellular] + Water [cytosol] → ADP [cytosol] + L-glutamine [cytosol] + proton [cytosol] + hydrogenphosphate [cytosol]. L-glutamine transport via ABC system (EC 3.6.3.21), encoded by Unknown and (g.2193.peg.78 or g.2193.peg.567 or g.2193.peg.1419) and g.2193.peg.209.
- L-glutamate(1-) [extracellular] + proton [extracellular] ⇌ L-glutamate(1-) [cytosol] + proton [cytosol]. L-glutamate transport via proton symport, reversible, encoded by g.2193.peg.1591.
- ATP [cytosol] + Gly-Cys [extracellular] + Water [cytosol] → ADP [cytosol] + Gly-Cys [cytosol] + proton [cytosol] + hydrogenphosphate [cytosol]. Gly-Cys ABC transporter, encoded by g.2193.peg.390 or g.2193.peg.1622 or g.2193.peg.593 or g.2193.peg.28 or g.2193.peg.1679 or g.2193.peg.172 or g.2193.peg.1018 or g.2193.peg.1656.
- ATP [cytosol] + Glycyl-L-tyrosine [extracellular] + Water [cytosol] → ADP [cytosol] + Glycyl-L-tyrosine [cytosol] + proton [cytosol] + hydrogenphosphate [cytosol]. Glycyl-L-tyrosine transport via ABC system, encoded by g.2193.peg.1622 or g.2193.peg.390 or g.2193.peg.593 or g.2193.peg.28 or g.2193.peg.1656 or g.2193.peg.1018 or g.2193.peg.1679 or g.2193.peg.172.
- Hydrogen [cytosol] ⇌ Hydrogen [extracellular]. hydrogen transport, no gene assigned.
- ATP [cytosol] + Water [cytosol] + Protoheme [extracellular] → ADP [cytosol] + proton [cytosol] + Protoheme [cytosol] + hydrogenphosphate [cytosol]. Heme transport via ABC system (EC 3.6.3.41), no gene assigned.
- ATP [cytosol] + Water [cytosol] + hexanesulfonate [extracellular] → ADP [cytosol] + proton [cytosol] + hexanesulfonate [cytosol] + hydrogenphosphate [cytosol]. hexanesulfonate transport via ABC system, encoded by Unknown and g.2193.peg.1611 and Unknown.
- proton [extracellular] + L-histidine [extracellular] ⇌ proton [cytosol] + L-histidine [cytosol]. L-histidine reversible transport via proton symport, no gene assigned.
- ATP [cytosol] + Water [cytosol] + L-isoleucine [extracellular] → ADP [cytosol] + proton [cytosol] + L-isoleucine [cytosol] + hydrogenphosphate [cytosol]. L-isoleucine transport via ABC system, encoded by g.2193.peg.1130 or g.2193.peg.1169 or g.2193.peg.1732 or g.2193.peg.1474 or g.2193.peg.1063.
- proton [extracellular] + L-isoleucine [extracellular] ⇌ proton [cytosol] + L-isoleucine [cytosol]. L-isoleucine reversible transport via proton symport, encoded by g.2193.peg.1858.
- L-cysteate(1-) [extracellular] + ATP [cytosol] + Water [cytosol] → L-cysteate(1-) [cytosol] + ADP [cytosol] + proton [cytosol] + hydrogenphosphate [cytosol]. L-cysteate transport via ABC system, encoded by Unknown and g.2193.peg.1611 and Unknown.
- ATP [cytosol] + Water [cytosol] + L-leucine [extracellular] → ADP [cytosol] + proton [cytosol] + L-leucine [cytosol] + hydrogenphosphate [cytosol]. L-leucine transport via ABC system, encoded by g.2193.peg.1130 or g.2193.peg.1169 or g.2193.peg.1732 or g.2193.peg.1474 or g.2193.peg.1063.
- proton [extracellular] + L-leucine [extracellular] ⇌ proton [cytosol] + L-leucine [cytosol]. L-leucine reversible transport via proton symport, encoded by g.2193.peg.1858.
- Maltose [extracellular] + Phosphoenolpyruvate [cytosol] → Maltose 6-phosphate [cytosol] + pyruvate [cytosol]. maltose transport via PEP:Pyr PTS, encoded by Unknown and g.2193.peg.1465 and Unknown and g.2193.peg.1341.
- D-Mannose [extracellular] + Phosphoenolpyruvate [cytosol] → D-Mannose 6-phosphate [cytosol] + pyruvate [cytosol]. D-mannose transport via PEP:Pyr PTS, encoded by Unknown and Unknown and g.2193.peg.1341 and Unknown and g.2193.peg.1465.
- ATP [cytosol] + Water [cytosol] + D-Methionine [extracellular] → ADP [cytosol] + proton [cytosol] + D-Methionine [cytosol] + hydrogenphosphate [cytosol]. D-methionine transport via ABC system, encoded by (g.2193.peg.439 or g.2193.peg.178) and (g.2193.peg.790 or g.2193.peg.168 or g.2193.peg.1609 or g.2193.peg.1767) and Unknown.
- ATP [cytosol] + Water [cytosol] + L-Methionine Sulfoxide [extracellular] → ADP [cytosol] + proton [cytosol] + L-Methionine Sulfoxide [cytosol] + hydrogenphosphate [cytosol]. L-methionine S-oxide transport via ABC system, encoded by (g.2193.peg.168 or g.2193.peg.790 or g.2193.peg.1767 or g.2193.peg.1609) and Unknown and (g.2193.peg.178 or g.2193.peg.439).
- ATP [cytosol] + Water [cytosol] + L-methionine-R-sulfoxide [extracellular] → ADP [cytosol] + proton [cytosol] + L-methionine-R-sulfoxide [cytosol] + hydrogenphosphate [cytosol]. L-methionine R-oxide transport via ABC system, encoded by (g.2193.peg.178 or g.2193.peg.439) and Unknown and (g.2193.peg.1609 or g.2193.peg.1767 or g.2193.peg.790 or g.2193.peg.168).
- ATP [cytosol] + Water [cytosol] + L-methionine [extracellular] → ADP [cytosol] + proton [cytosol] + L-methionine [cytosol] + hydrogenphosphate [cytosol]. L-methionine transport via ABC system, encoded by (g.2193.peg.439 or g.2193.peg.178) and Unknown and (g.2193.peg.1609 or g.2193.peg.1767 or g.2193.peg.790 or g.2193.peg.168).
- ATP [cytosol] + Water [cytosol] + magnesium [extracellular] → ADP [cytosol] + proton [cytosol] + magnesium [cytosol] + hydrogenphosphate [cytosol]. magnesium transport via ABC system (EC 3.6.3.2), encoded by Unknown.
- D-Mannitol [extracellular] + Phosphoenolpyruvate [cytosol] → D-Mannitol 1-phosphate [cytosol] + pyruvate [cytosol]. mannitol transport via PEP:Pyr PTS, encoded by Unknown and Unknown and Unknown and g.2193.peg.1465 and g.2193.peg.1341.
- ATP [cytosol] + Water [cytosol] + Mn2+ [extracellular] → ADP [cytosol] + proton [cytosol] + Mn2+ [cytosol] + hydrogenphosphate [cytosol]. manganese transport via ABC system (EC 3.6.3.35), encoded by g.2193.peg.712 and g.2193.peg.130 and g.2193.peg.830 and g.2193.peg.588.
- proton [extracellular] + Mn2+ [extracellular] → proton [cytosol] + Mn2+ [cytosol]. manganese transport in via proton symport, encoded by g.2193.peg.863.
- ATP [cytosol] + Water [cytosol] + 3-(n-Morpholino)Propanesulfonic Acid [extracellular] → ADP [cytosol] + proton [cytosol] + 3-(n-Morpholino)Propanesulfonic Acid [cytosol] + hydrogenphosphate [cytosol]. MOPS transport via ABC system, encoded by g.2193.peg.1611 and Unknown and Unknown.
- ATP [cytosol] + Water [cytosol] + methanesulfonate [extracellular] → ADP [cytosol] + proton [cytosol] + methanesulfonate [cytosol] + hydrogenphosphate [cytosol]. methanesulfonate transport via ABC system (periplasm), encoded by g.2193.peg.1611 and Unknown and Unknown.
- Nitrite [cytosol] + Nitrate [extracellular] → Nitrite [extracellular] + Nitrate [cytosol]. nitrate transport in via nitrite antiport, no gene assigned.
- proton [extracellular] + Oxaloacetate [extracellular] ⇌ proton [cytosol] + Oxaloacetate [cytosol]. Oxaloacetate transport in via proton symport reversible, no gene assigned.
- proton [extracellular] + octadecanoate (n-C18:0) [extracellular] → proton [cytosol] + octadecanoate (n-C18:0) [cytosol]. Octadecanoate transport via proton symport, encoded by Unknown.
- proton [extracellular] + L-phenylalanine [extracellular] ⇌ proton [cytosol] + L-phenylalanine [cytosol]. L-phenylalanine reversible transport via proton symport, no gene assigned.
- Pimelate [extracellular] ⇌ Pimelate [cytosol]. pimelate transport via diffusion, reversible, encoded by 546273.3.peg.65.
- ATP [cytosol] + Water [cytosol] + hydrogenphosphate [extracellular] → ADP [cytosol] + proton [cytosol] + 2 hydrogenphosphate [cytosol]. phosphate transport via ABC system (EC 3.6.3.27), no gene assigned.
- ATP [cytosol] + Water [cytosol] + D-ribose [extracellular] → ADP [cytosol] + proton [cytosol] + hydrogenphosphate [cytosol] + D-ribose [cytosol]. D-ribose transport via ABC system (EC 3.6.3.17), encoded by g.2193.peg.429 and g.2193.peg.39 and g.2193.peg.413 and g.2193.peg.194.
- Phosphoenolpyruvate [cytosol] + Salicin [extracellular] → pyruvate [cytosol] + Salicin 6-phosphate [cytosol]. salicin transport via PEP:Pyr PTS, encoded by g.2193.peg.1341 and Unknown and g.2193.peg.1465 and Unknown and Unknown.
- proton [extracellular] + L-serine [extracellular] ⇌ proton [cytosol] + L-serine [cytosol]. L-serine reversible transport via proton symport, encoded by g.2193.peg.1322.
- proton [extracellular] + sulfate [extracellular] ⇌ proton [cytosol] + sulfate [cytosol]. sulfate transport in via proton symport, encoded by g.2193.peg.1632.
- ATP [cytosol] + Water [cytosol] + Spermidine [extracellular] → ADP [cytosol] + proton [cytosol] + hydrogenphosphate [cytosol] + Spermidine [cytosol]. spermidine transport via ABC system (EC 3.6.3.31), encoded by Unknown.
- Phosphoenolpyruvate [cytosol] + Sucrose [extracellular] → pyruvate [cytosol] + Sucrose 6-phosphate [cytosol]. sucrose transport via PEP:Pyr PTS (EC 2.7.1.69), encoded by g.2193.peg.1465 and g.2193.peg.1341 and Unknown and Unknown.
- ATP [cytosol] + Water [cytosol] + Taurine [extracellular] → ADP [cytosol] + proton [cytosol] + hydrogenphosphate [cytosol] + Taurine [cytosol]. taurine transport via ABC system (EC 3.6.3.36), encoded by Unknown and Unknown and g.2193.peg.1611.
- ATP [cytosol] + Water [cytosol] + Thiamin [extracellular] → ADP [cytosol] + proton [cytosol] + hydrogenphosphate [cytosol] + Thiamin [cytosol]. thiamine transport via ABC system, no gene assigned.
- proton [extracellular] + L-threonine [extracellular] ⇌ proton [cytosol] + L-threonine [cytosol]. L-threonine reversible transport via proton symport, no gene assigned.
- Phosphoenolpyruvate [cytosol] + Trehalose [extracellular] → pyruvate [cytosol] + alpha,alpha-Trehalose 6-phosphate [cytosol]. trehalose transport via PEP:Pyr PTS (EC 2.7.1.69), encoded by Unknown and g.2193.peg.1465 and Unknown and g.2193.peg.1341.
- proton [extracellular] + L-tryptophan [extracellular] ⇌ proton [cytosol] + L-tryptophan [cytosol]. L-tryptophan reversible transport via proton symport, encoded by Unknown.
- proton [extracellular] + tetradecanoate (n-C14:0) [extracellular] → proton [cytosol] + tetradecanoate (n-C14:0) [cytosol]. Tetradecanoate transport via proton symport, encoded by Unknown.
- proton [extracellular] + L-tyrosine [extracellular] ⇌ proton [cytosol] + L-tyrosine [cytosol]. L-tyrosine reversible transport via proton symport, no gene assigned.
- proton [extracellular] + uracil [extracellular] → proton [cytosol] + uracil [cytosol]. uracil transport in via proton symport, encoded by g.2193.peg.298.
- ATP [cytosol] + Water [cytosol] + L-valine [extracellular] → ADP [cytosol] + proton [cytosol] + hydrogenphosphate [cytosol] + L-valine [cytosol]. L-valine transport via ABC system, encoded by g.2193.peg.1130 or g.2193.peg.1169 or g.2193.peg.1732 or g.2193.peg.1474 or g.2193.peg.1063.
- proton [extracellular] + L-valine [extracellular] ⇌ proton [cytosol] + L-valine [cytosol]. L-valine reversible transport via proton symport, encoded by g.2193.peg.1858.
- ATP [cytosol] + Water [cytosol] + Zinc [extracellular] → ADP [cytosol] + proton [cytosol] + hydrogenphosphate [cytosol] + Zinc [cytosol]. zinc transport via ABC system (EC 3.6.3.5), encoded by g.2193.peg.179 and g.2193.peg.485 and g.2193.peg.394.
- ATP [cytosol] + Cu2+ [extracellular] + Water [cytosol] → ADP [cytosol] + Cu2+ [cytosol] + proton [cytosol] + hydrogenphosphate [cytosol]. Copper transport via ABC system (EC 3.6.3.4), encoded by g.2193.peg.198 or g.2193.peg.1778 or g.2193.peg.1180.
- ATP [cytosol] + Cu2+ [cytosol] + Water [cytosol] → ADP [cytosol] + Cu2+ [extracellular] + proton [cytosol] + hydrogenphosphate [cytosol]. Copper export via ATPase (EC 3.6.3, 3.6.3.4), encoded by g.2193.peg.198 or g.2193.peg.1180 or g.2193.peg.1778.

Genes: g.2193.peg.1465, g.2193.peg.1341, Unknown, g.2193.peg.460, g.2193.peg.697, g.2193.peg.1778, g.2193.peg.1180, g.2193.peg.198, g.2193.peg.1322, g.2193.peg.1505, g.2193.peg.816, g.2193.peg.1337, g.2193.peg.78, g.2193.peg.567, g.2193.peg.1419, g.2193.peg.209, g.2193.peg.1591, g.2193.peg.390, g.2193.peg.1622, g.2193.peg.593, g.2193.peg.28, g.2193.peg.1679, g.2193.peg.172, g.2193.peg.1018, g.2193.peg.1656, g.2193.peg.1611, g.2193.peg.1130, g.2193.peg.1169, g.2193.peg.1732, g.2193.peg.1474, g.2193.peg.1063, g.2193.peg.1858, g.2193.peg.439, g.2193.peg.178, g.2193.peg.790, g.2193.peg.168, g.2193.peg.1609, g.2193.peg.1767, g.2193.peg.712, g.2193.peg.130, g.2193.peg.830, g.2193.peg.588, g.2193.peg.863, 546273.3.peg.65, g.2193.peg.429, g.2193.peg.39, g.2193.peg.413, g.2193.peg.194, g.2193.peg.1632, g.2193.peg.298, g.2193.peg.179, g.2193.peg.485, g.2193.peg.394

Subsystem: Transport